One subsystem of Lactobacillus_SEED_model (zimmmermann-kogadeeva-group/GEMsembler), a genome-scale metabolic model of an organism or community that the file does not name: 3 reactions and 7 genes.
The model file names no subsystems; reactions are grouped by the subsystem or pathway that their identifiers have in BiGG, VMH, KEGG or MetaCyc, so a group may be only a fragment of its pathway.

reaction | equation | compartment | EC | gene rule | PMID
ATP:acetate phosphotransferase | ATP + Acetate <=> ADP + Acetylphosphate | cytosol_0 | 2.7.2.1, 2.7.2.15 | WP_003643729.1 or WP_003641803.1 or WP_003645437.1 | -
acetyl CoA phosphate acetyltransferase | Phosphate + Acetyl-CoA <=> CoA + Acetylphosphate | cytosol_0 | 2.3.1.8 | WP_003641060.1 | -
L-arginine:taurine amidinotransferase | L-Arginine + Taurine <=> Ornithine + Taurocyamine | cytosol_0 | 2.1.4.1 | WP_011102214.1 or WP_011101847.1 or WP_011102256.1 | -

Subsystem: Taurine and hypotaurine metabolism